One subsystem of AGORA2 Lactobacillus casei W56, a genome-scale metabolic model of Lactobacillus casei W56, version 2.01: 11 reactions and 19 genes.
Reactions are grouped by the subsystem they have in other AGORA2 strains.

1. Amide hydrolase
   Amide + H2O <-> R total + Ammonium  (cytoplasm)
   Genes: WP_012492165.1 or BN194_RS09860 or BN194_RS06855 or WP_003569971.1 or WP_012491700.1 or WP_014566734.1

2. D-Glyceraldehyde 3-phosphate phosphatase
   L-arginine + Glyceraldehyde 3-phosphate <-> H+ + L-N2-(2-Carboxyethyl)arginine + phosphate  (cytoplasm)
   Genes: WP_012492009.1 or BN194_RS13410

3. Carboxylic Acid Dissociation, EC 4.2.1.1
   CO2 + H2O <-> H+ + Bicarbonate  (cytoplasm)
   Genes: WP_012491136.1 or BN194_RS03495

4. Peptidylproline Cis-Trans-Isomerase, EC 5.2.1.8
   Peptidylproline-(Omega=0) <-> Peptidylproline-(Omega=180)  (cytoplasm)
   Genes: WP_003565921.1 or WP_003595901.1

5. alcohol:NAD+ oxidoreductase
   2-Hydroxymethylnaphthalene + NAD+ <-> 2-Naphthaldehyde + H+ + NADH  (cytoplasm)
   Genes: WP_012492231.1 or BN194_RS11770 or BN194_RS04130 or WP_012492121.1 or WP_012492110.1

6. alcohol:NAD+ oxidoreductase
   1-Hydroxymethylnaphthalene + NAD+ <-> 1-Naphthaldehyde + H+ + NADH  (cytoplasm)
   Genes: WP_012492110.1 or WP_012492121.1 or BN194_RS04130 or BN194_RS11770 or WP_012492231.1

7. primary_alcohol:NAD+ oxidoreductase
   Primary alcohol + NAD+ <-> Aldehyde + H+ + NADH  (cytoplasm)
   Genes: WP_012492110.1 or WP_012492121.1 or BN194_RS11770 or BN194_RS04130 or WP_012492231.1

8. Peroxidase (Multiple Substrates), EC 1.11.1.21, 1.11.1.6, 1.11.1.7
   Hydrogen peroxide + methanol -> formaldehyde + 2 H2O  (cytoplasm)
   Genes: WP_012491138.1

9. Secondary_alcohol:NAD+ oxidoreductase
   Secondary alcohol + NAD+ <-> H+ + Ketone + NADH  (cytoplasm)
   Genes: WP_012492110.1 or WP_012492121.1 or BN194_RS04130 or BN194_RS11770 or WP_012492231.1

10. CTP:D-Tagatose 6-Phosphate 1-Phosphotransferase
   D-tagatofuranose 6-phosphate(2-) + CTP <-> D-tagatofuranose 1,6-bisphosphate(4-) + CDP + H+  (cytoplasm)
   Genes: BN194_RS06995

11. ITP:D-Tagatose 6-Phosphate 1-Phosphotransferase
   D-tagatofuranose 6-phosphate(2-) + ITP(3-) <-> D-tagatofuranose 1,6-bisphosphate(4-) + H+ + IDP(3-)  (cytoplasm)
   Genes: BN194_RS06995

Genes: WP_012492165.1, BN194_RS09860, BN194_RS06855, WP_003569971.1, WP_012491700.1, WP_014566734.1, WP_012492009.1, BN194_RS13410, WP_012491136.1, BN194_RS03495, WP_003565921.1, WP_003595901.1, WP_012492231.1, BN194_RS11770, BN194_RS04130, WP_012492121.1, WP_012492110.1, WP_012491138.1, BN194_RS06995

Subsystem: Miscellaneous